A KEGG organism pathway
Organism: Bartonella henselae BM1374165 (Prokaryotes > Bacteria > Alphaproteobacteria > Bartonella)
Genes are placed on KEGG's reference pathway by orthology. The organism may not use every step.

[Reaction sequence 1]
(1) Pyruvate + Thiamin diphosphate => 2-(alpha-Hydroxyethyl)thiamine diphosphate. Pyruvate + Thiamin diphosphate <=> 2-(alpha-Hydroxyethyl)thiamine diphosphate + CO2 (R00014, EC 1.2.4.1). Catalysed by pyruvate dehydrogenase E1 component subunit alpha: pdhA (BM1374165_00561); pyruvate dehydrogenase E1 component subunit beta: pdhB (BM1374165_00562).
(2) 2-(alpha-Hydroxyethyl)thiamine diphosphate + Enzyme N6-(lipoyl)lysine <=> [Dihydrolipoyllysine-residue acetyltransferase] S-acetyldihydrolipoyllysine + Thiamin diphosphate (R03270, EC 1.2.4.1). Catalysed by pyruvate dehydrogenase E1 component subunit alpha: pdhA; pyruvate dehydrogenase E1 component subunit beta: pdhB.
(3) [Dihydrolipoyllysine-residue acetyltransferase] S-acetyldihydrolipoyllysine <=> Acetyl-CoA + Enzyme N6-(dihydrolipoyl)lysine. Acetyl-CoA + Enzyme N6-(dihydrolipoyl)lysine <=> CoA + [Dihydrolipoyllysine-residue acetyltransferase] S-acetyldihydrolipoyllysine (R02569, EC 2.3.1.12). Catalysed by pyruvate dehydrogenase E2 component (dihydrolipoyllysine-residue acetyltransferase): pdhC (BM1374165_00563).
  Alternative to steps 1-3: Pyruvate => Acetyl-CoA. Pyruvate + CoA + NAD+ <=> Acetyl-CoA + CO2 + NADH + H+ (R00209, EC 1.2.1.104). Catalysed by pyruvate dehydrogenase E1 component subunit alpha: pdhA; pyruvate dehydrogenase E1 component subunit beta: pdhB; dihydrolipoyl dehydrogenase: pdhD1 (BM1374165_00564), pdhD2 (BM1374165_01707); pyruvate dehydrogenase E2 component (dihydrolipoyllysine-residue acetyltransferase): pdhC.
(4) Enzyme N6-(dihydrolipoyl)lysine <=> Enzyme N6-(lipoyl)lysine. Enzyme N6-(dihydrolipoyl)lysine + NAD+ <=> Enzyme N6-(lipoyl)lysine + NADH + H+ (R07618, EC 1.8.1.4). Catalysed by dihydrolipoyl dehydrogenase: pdhD1, pdhD2.

[Reaction sequence 2]
(1) (S)-Malate <=> Pyruvate + CO2. (S)-Malate + NADP+ <=> Pyruvate + CO2 + NADPH + H+ (R00216, EC 1.1.1.40). Catalysed by malate dehydrogenase (oxaloacetate-decarboxylating)(NADP+): maeB1 (BM1374165_00103), maeB2_1 (BM1374165_00715), maeB2_2 (BM1374165_00816).
(2) Pyruvate <=> Phosphoenolpyruvate. ATP + Pyruvate + Orthophosphate <=> AMP + Phosphoenolpyruvate + Diphosphate (R00206, EC 2.7.9.1). Catalysed by pyruvate, orthophosphate dikinase: ppdK (BM1374165_00436).

[Further reactions]
  Oxaloacetate <=> (S)-Malate. (S)-Malate + NAD+ <=> Oxaloacetate + NADH + H+ (R00342, EC 1.1.1.37). Catalysed by malate dehydrogenase: mdh (BM1374165_01712).
  Phosphoenolpyruvate => Pyruvate. ATP + Pyruvate <=> ADP + Phosphoenolpyruvate (R00200, EC 2.7.1.40). Catalysed by pyruvate kinase: pykA_3 (BM1374165_01562).
  Acetate <=> Acetyl adenylate. ATP + Acetate <=> Diphosphate + Acetyl adenylate (R00316, EC 6.2.1.1). Catalysed by acetyl-CoA synthetase: acs (BM1374165_01598).
  Acetyl adenylate <=> Acetyl-CoA. Acetyl adenylate + CoA <=> AMP + Acetyl-CoA (R00236, EC 6.2.1.1). Catalysed by acetyl-CoA synthetase: acs.
  Acetyl-CoA => Malonyl-CoA. ATP + Acetyl-CoA + HCO3- <=> ADP + Orthophosphate + Malonyl-CoA (R00742, EC 6.4.1.2). Catalysed by acetyl-CoA carboxylase, biotin carboxylase subunit: accC (BM1374165_00885); acetyl-CoA carboxylase carboxyl transferase subunit alpha: accA (BM1374165_01689); acetyl-CoA carboxylase carboxyl transferase subunit beta: accD (BM1374165_00038); acetyl-CoA carboxylase biotin carboxyl carrier protein: accB (BM1374165_00886).
  Phosphoenolpyruvate => Pyruvate. Nucleoside triphosphate + Pyruvate <=> NDP + Phosphoenolpyruvate (R02320, EC 2.7.1.40). Catalysed by pyruvate kinase: pykA_3.
  (S)-Malate <=> Fumarate. (S)-Malate <=> Fumarate + H2O (R01082, EC 4.2.1.2). Catalysed by fumarate hydratase, class II: fumC (BM1374165_01412).
  (S)-Lactate => Pyruvate. (S)-Lactate + 2 Ferricytochrome c <=> Pyruvate + 2 Ferrocytochrome c + 2 H+ (R00196, EC 1.1.2.3). Catalysed by L-lactate dehydrogenase (cytochrome): lldD (BM1374165_00280).
  Acetaldehyde <=> Acetate. Acetaldehyde + NAD+ + H2O <=> Acetate + NADH + H+ (R00710, EC 1.2.1.3). Catalysed by aldehyde dehydrogenase (NAD+): aldA (BM1374165_00361).
  (R)-S-Lactoylglutathione => (R)-Lactate. (R)-S-Lactoylglutathione + H2O <=> Glutathione + (R)-Lactate (R01736, EC 3.1.2.6). Catalysed by hydroxyacylglutathione hydrolase: BM1374165_01214, gloB (BM1374165_01719).

[Compounds on the reference map, across all species]
Pyruvate; Acetyl-CoA; Acetate; Oxaloacetate; Succinate; Formate; Thiamin diphosphate; Phosphoenolpyruvate; Malonyl-CoA; Acetaldehyde; Fumarate; (S)-Malate; (S)-Lactate; Acetyl phosphate; (R)-Lactate; Acetoacetyl-CoA; (S)-Lactaldehyde; Ethanol; Methylglyoxal; (R)-Lactaldehyde; (R)-2-Hydroxybutane-1,2,4-tricarboxylate; (R)-2-Ethylmalate; alpha-Isopropylmalate; Acetylenedicarboxylate; (R)-S-Lactoylglutathione; 2-Hydroxyethylenedicarboxylate; 2-(alpha-Hydroxyethyl)thiamine diphosphate; Acetyl adenylate; 2-Propylmalate; Enzyme N6-(lipoyl)lysine; Enzyme N6-(dihydrolipoyl)lysine; [Dihydrolipoyllysine-residue acetyltransferase] S-acetyldihydrolipoyllysine

Name of this pathway: Pyruvate metabolism - Bartonella henselae BM1374165
KEGG pathway bhs00620
Class: Metabolism > Carbohydrate metabolism

[Modules complete in this genome]
  Pyruvate oxidation, pyruvate => acetyl-CoA (M00307)
  CAM (Crassulacean acid metabolism), light (M00169)

[Related pathways]
  Glycolysis / Gluconeogenesis; Citrate cycle (TCA cycle); Fatty acid biosynthesis; Alanine, aspartate and glutamate metabolism; Glycine, serine and threonine metabolism; Valine, leucine and isoleucine biosynthesis; Lysine biosynthesis; Glyoxylate and dicarboxylate metabolism; Propanoate metabolism; Butanoate metabolism; Nicotinate and nicotinamide metabolism
